Pantothenate and CoA biosynthesis in Helicobacter pylori 26695
Subsystem of Helicobacter_pylori_26695_SEED_model (dengxiao01/model_contorl), a genome-scale metabolic model of Helicobacter pylori 26695. It holds 3 reactions and 2 genes.
The model file names no subsystems; reactions are grouped by the subsystem or pathway that their identifiers have in BiGG, VMH, KEGG or MetaCyc, so a group may be only a fragment of its pathway.

- (2S)-2-acetolactate + H(+) + NADPH <=> NADP(+) + (2R)-2,3-dihydroxy-3-methylbutanoate in the cytoplasm. mnxr173045c3 (EC 1.1.1.383, 1.1.1.86), encoded by peg.326.
- adenosine 3',5'-bisphosphate + ACP <=> apo-ACP + CoA in the cytoplasm. mnxr152859c3 (EC 2.7.8.-, 2.7.8.7), encoded by peg.799.
- apo-ACP + (R)-4'-phosphopantetheine <=> ACP + H2O in the cytoplasm. mnxr152861c3 (EC 3.1.4.14), no gene assigned.